One subsystem of metaCycRxns (SysBioChalmers/RAVEN), a genome-scale metabolic model of an organism or community that the file does not name: 5 reactions.

1. RXN-1804, EC 2.4.1.10
   1F-beta-D-Fructosylsucrose + Sucrose -> (Fruf)3 (Glc)1 + D-Glucose

2. RXN-1803, EC 2.4.1.10
   2 Sucrose -> Levan n + D-Glucose

3. RXN-1802
   1F-beta-D-Fructosylsucrose -> 6G-kestotriose

4. RXN-1801, EC 2.4.1.100
   2 1F-beta-D-Fructosylsucrose -> Inulin + Sucrose

5. Sucrose:sucrose 1F-beta-D-fructosyltransferase, EC 2.4.1.99
   2 Sucrose -> 1F-beta-D-Fructosylsucrose + D-Glucose

Subsystem: fructan biosynthesis